Organism: Mus musculus
Category: Metabolite Pathway / Metabolic

Summary
A triglyceride (TG, triacylglycerol, TAG, or triacylglyceride) is an ester derived from glycerol and three fatty acids. Triglycerides are the main constituents of body fat in humans and other animals, as well as vegetable fat. They are also present in the blood to enable the bidirectional transference of adipose fat and blood glucose from the liver, and are a major component of human skin oils. (Wikipedia) De novo biosynthesis of triglycerides is also known as the phosphatidic acid pathway, and it is mainly associated with the liver and adipose tissue. All membrane-localized enzymes are coloured dark green in the image. First, dihydroxyacetone phosphate (or glycerone phosphate) from glycolysis is used by the cytosolic enzyme glycerol-3-phosphate dehydrogenase [NAD(+)] to synthesize sn-glycerol 3-phosphate. Second, the mitochondrial outer membrane enzyme glycerol-3-phosphate acyltransferase esterifies an acyl-group to the sn-1 position of sn-glycerol 3-phosphate to form 1-acyl-sn-glycerol 3-phosphate (lysophosphatidic acid or LPA). The next three steps are localized to the endoplasmic reticulum membrane. The enzyme 1-acyl-sn-glycerol-3-phosphate acyltransferase converts LPA into phosphatidic acid (1,2-diacyl-sn-glycerol 3-phosphate) by esterifying an acyl-group to the sn-2 position of the glycerol backbone. Next, magnesium-dependent phosphatidate phosphatase catalyzes the conversion of phosphatidic acid into diacylglycerol. Last, the enzyme diacylglycerol O-acyltransferase synthesizes triacylglycerol from diacylglycerol and a fatty acyl-CoA.

Proteins
Glycerol-3-phosphate dehydrogenase [NAD(+)], cytoplasmic (Gpd1, P13707); Glycerol-3-phosphate dehydrogenase [NAD(+)], cytoplasmic (Gpd1, Q5DTS5); Glycerol-3-phosphate acyltransferase; 1-acyl-sn-glycerol-3-phosphate acyltransferase

Genes in the diagram
Gpam, Agpat1, Lpin1, Dgat1

Metabolites
Coenzyme A; DG(22:0/i-13:0/0:0); Dihydroxyacetone phosphate; Docosanoyl-CoA; Glycerol 3-phosphate; Heptadecanoyl-CoA; Hydrogen Ion; Isotridecanoyl-CoA; LysoPA(22:0/0:0); NAD; NADH; PA(22:0/i-13:0); Phosphate; TG(22:0/i-13:0/17:0); Water

Reactions among these elements
1. Dihydroxyacetone phosphate + NADH => Glycerol 3-phosphate + NAD; catalyst: Glycerol-3-phosphate dehydrogenase [NAD(+)], cytoplasmic (Gpd1)
2. Docosanoyl-CoA + Glycerol 3-phosphate => Coenzyme A + LysoPA(22:0/0:0); catalyst: Glycerol-3-phosphate acyltransferase (Gpam)
3. LysoPA(22:0/0:0) + Isotridecanoyl-CoA => Coenzyme A + PA(22:0/i-13:0); catalyst: 1-Acyl-sn-glycerol-3-phosphate acyltransferase (Agpat2)
4. PA(22:0/i-13:0) + Water => DG(22:0/i-13:0/0:0) + Phosphate; catalyst: Phosphatidate phosphatase (Lpin1)
5. DG(22:0/i-13:0/0:0) + Heptadecanoyl-CoA => TG(22:0/i-13:0/17:0) + Coenzyme A; catalyst: Diacylglycerol O-acyltransferase

References
PMID 3027100, PMID 3755721, PMID 3015943, PMID 1721057, PMID 16682971, PMID 16141072, PMID 9299423, PMID 14656967, PMID 15367102, PMID 11792863, PMID 11138012, PMID 9789033

Pathway: De Novo Triacylglycerol Biosynthesis TG(22:0/i-13:0/17:0) (SMP0142293)